One subsystem of 699035.5.PATRIC.KEGGprot.bhi (csbl/cdifficile_diet_interactions), a genome-scale metabolic model of an organism or community that the file does not name: 6 reactions and 15 genes.
The model file names no subsystems; reactions are grouped by the subsystem or pathway that their identifiers have in BiGG, VMH, KEGG or MetaCyc, so a group may be only a fragment of its pathway.
Gene identifiers with a prefix, such as tit:Thit_0984, appear to be sequence matches in KEGG and can belong to other species.

- D-Glucose + ATP ⇌ ADP + H+ + D-glucose-6-phosphate in the cytosol. Hexokinase (EC 2.7.1.1, 2.7.1.2), encoded by tit:Thit_0984 or mfla:GO485_10425 or myl:C3E77_01360 or plw:D5F53_09795 or cdf:CD630_24590 or aon:DEH84_11885 or bce:BC0441 or pnr:AT302_01195 or aqt:FN924_15425.
- L-Inositol + NAD ⇌ 2-Inosose + NADH + H+ in the cytosol. myo-Inositol:NAD+ 2-oxidoreductase (EC 1.1.1.18), encoded by phy:AJ81_08215.
- TTP + Glucose-1-phosphate ⇌ PPi + dTDPglucose in the cytosol. Dttp:Alpha-D-Glucose-1-Phosphate Thymidylyltransferase (EC 2.7.7.24), encoded by cdc:CD196_0237.
- dTDPglucose → dTDP-4-oxo-6-deoxy-D-glucose + H2O in the cytosol. Dtdp-Glucose 4,6-Dehydratase (EC 4.2.1.46), encoded by cdc:CD196_0239 or fus:HMPREF0409_01004.
- dTDP-4-oxo-6-deoxy-D-glucose ⇌ dTDP-4-oxo-L-rhamnose in the cytosol. dTDP-4-dehydro-6-deoxy-D-glucose 3,5-epimerase (EC 5.1.3.13), encoded by cdc:CD196_0238.
- NADPH + H+ + dTDP-4-oxo-L-rhamnose ⇌ dTDP-rhamnose + NADP in the cytosol. Dtdp-4-Dehydrorhamnose Reductase (EC 1.1.1.133), encoded by cdc:CD196_0236.

Subsystem: Streptomycin biosynthesis